One subsystem of E_limosum (behzadk/ParaGEM), a genome-scale metabolic model of an organism or community that the file does not name: 6 reactions.
The model file names no subsystems; reactions are grouped by the subsystem or pathway that their identifiers have in BiGG, VMH, KEGG or MetaCyc, so a group may be only a fragment of its pathway.

1. B-ketoacyl synthetase (Iso-C14:0), EC 2.3.1.41
   14 H+ + 5 Malonyl-CoA + 10 NADPH + Isobutyryl-CoA → 5 CO2 + 6 CoA + 4 H2O + 10 NADP+ + Fatty acid (Iso-C14:0)  (cytosol)

2. B-ketoacyl synthetase (Iso-C17:0), EC 2.3.1.41
   17 H+ + 6 Malonyl-CoA + 12 NADPH + Isovaleryl-CoA → 6 CO2 + 7 CoA + 5 H2O + 12 NADP+ + Fatty acid (Iso-C17:0)  (cytosol)

3. B-ketoacyl synthetase (Anteiso-C17:0), EC 2.3.1.41
   17 H+ + 6 Malonyl-CoA + 12 NADPH + 2-Methylbutanoyl-CoA → 6 CO2 + 7 CoA + 5 H2O + 12 NADP+ + Fatty acid (Anteiso-C17:0)  (cytosol)

4. B-ketoacyl synthetase (Iso-C15:0), EC 2.3.1.41
   14 H+ + 5 Malonyl-CoA + 10 NADPH + Isovaleryl-CoA → 5 CO2 + 6 CoA + 4 H2O + 10 NADP+ + Fatty acid (Iso-C15:0)  (cytosol)

5. B-ketoacyl synthetase (Anteiso-C15:0), EC 2.3.1.41
   14 H+ + 5 Malonyl-CoA + 10 NADPH + 2-Methylbutanoyl-CoA → 5 CO2 + 6 CoA + 4 H2O + 10 NADP+ + Fatty acid (Anteiso-C15:0)  (cytosol)

6. B-ketoacyl synthetase (Iso-C16:0), EC 2.3.1.41
   17 H+ + 6 Malonyl-CoA + 12 NADPH + Isobutyryl-CoA → 6 CO2 + 7 CoA + 5 H2O + 12 NADP+ + Fatty acid (iso-C16:0)  (cytosol)

Subsystem: Fatty acid synthesis